Cyanoamino acid metabolism in Geobacillus sp. (strain Y412MC52)
Subsystem of Path2Models BMID000000141119, a genome-scale metabolic model of Geobacillus sp. (strain Y412MC52). It holds 6 reactions and 13 genes.
The model assigns no subsystems; reactions are grouped by the KEGG pathway of their KEGG reaction, so a group may be only a fragment of its pathway. Arrows are two-way because the pipeline did not curate directions.

reaction | equation | compartment | EC | gene rule | PMID
MNXR2619_i: 5,10-Methylenetetrahydrofolate:glycine hydroxymethyltransferase | (6R)-5,10-methylenetetrahydrofolate + H2O + glycine <-> L-serine + (6S)-5,6,7,8-tetrahydrofolate | intracellular | 2.1.2.1 | GYMC52_3456 or GYMC52_2454 or MetaCyc_GH52_2546_MONOMER or MetaCyc_GH52_3571_MONOMER | -
MNXR41383_i: (5-Glutamyl)-peptide:amino-acid 5-glutamyltransferase | H2O + gamma-Glutamyl-beta-cyanoalanine <-> H(+) + 3-cyano-L-alaninate + L-glutamate | intracellular | 2.3.2.2 | GYMC52_3428 | -
MNXR59575_i: gamma-Glutamyl-beta-aminopropiononitrile amidohydrolase | H2O + gamma-glutamyl-beta-aminopropiononitrile <-> β-aminopropionitrile + L-glutamate | intracellular | 2.3.2.2 | GYMC52_3428 | -
MNXR2273_i: Formamide amidohydrolase | formamide + H2O <-> NH4(+) + formate | intracellular | 3.5.1.49 | MetaCyc_GH52_1388_MONOMER or MetaCyc_GH52_2345_MONOMER | -
MNXR842_i: L-Asparagine amidohydrolase | NH4(+) + L-aspartate(1-) <-> L-asparagine zwitterion + H2O | intracellular | 3.5.1.1, 3.5.1.38, 3.5.5.4 | GYMC52_2215 or GYMC52_0628 or GYMC52_0821 or MetaCyc_GH52_2310_MONOMER | -
MNXR844_i: L-aspartate:ammonia ligase (AMP-forming) | H(+) + diphosphate(3-) + AMP + L-asparagine zwitterion <-> NH4(+) + ATP + L-aspartate(1-) | intracellular | 6.3.1.1, 6.3.5.4 | GYMC52_0628 or GYMC52_0821 or GYMC52_2215 or MetaCyc_GH52_896_MONOMER or MetaCyc_GH52_702_MONOMER | -